Inositol phosphate metabolism in Actinomyces israelii
Subsystem of 1659.4 (emmamglass/Bacterial_Pathogens_GENRE_Database), a genome-scale metabolic model of Actinomyces israelii. It holds 9 reactions and 7 genes.
The model file names no subsystems; reactions are grouped by the subsystem or pathway that their identifiers have in BiGG, VMH, KEGG or MetaCyc, so a group may be only a fragment of its pathway.
The model names genes by KEGG entries, such as air:NCTC12972_01363. These are probably homologs, not this organism's own genes.

- 5-Dehydro-2-deoxy-D-gluconate + ATP ⇌ DKHP + ADP + H+ in the cytosol. ATP:5-dehydro-2-deoxy-D-gluconate 6-phosphotransferase (EC 2.7.1.92), encoded by air:NCTC12972_01363.
- 5-Deoxy glucuronic acid + H+ → DKDI + H2O in the cytosol. 3D-(3,5/4)-Trihydroxycyclohexane-1,2-Dione Acylhydrolase (Decyclizing) (EC 3.7.1.-, 3.7.1.22), encoded by air:NCTC12972_01360.
- (+)-chiro-inositol + NAD ⇌ (2R,3R,4S,5S,6R)-2,3,4,5,6-pentahydroxycyclohexanone + NADH + H+ in the cytosol. D-Chiro-Inositol:Nad+ Oxidoreductase (EC 1.1.1.18, 1.1.1.369), encoded by air:NCTC12972_01368 or air:NCTC12972_01353.
- 2-Inosose → DKDI + H2O in the cytosol. 2,4,6/3,5-Pentahydroxycyclohexanone hydro-lyase (EC 4.2.1.44), encoded by air:NCTC12972_01348.
- Inositol 4-phosphate + H2O → Phosphate + L-Inositol in the cytosol. 1D-myo-Inositol 4-phosphate phosphohydrolase (EC 3.1.3.25), encoded by air:NCTC12972_00931.
- L-Inositol + CDP-diacylglycerol ⇌ 1-Phosphatidyl-myo-inositol + CMP + H+ in the cytosol. CDPdiacylglycerol:myo-inositol 3-phosphatidyltransferase (EC 2.7.8.11), no gene assigned.
- 1-Phosphatidyl-myo-inositol + H2O ⇌ H+ + Inositol 1-phosphate + 1,2-Diacyl-sn-glycerol in the cytosol. 1-Phosphatidyl-D-myo-inositol inositolphosphohydrolase (EC 3.1.4.3, 4.6.1.13), no gene assigned.
- Inositol 1-phosphate + H2O → Phosphate + L-Inositol in the cytosol. 1D-myo-Inositol 1-phosphate phosphohydrolase (EC 3.1.3.25), encoded by air:NCTC12972_00931.
- 5-Deoxy glucuronic acid ⇌ DKH in the cytosol. 5-Deoxy-Glucuranate Isomerase (EC 5.3.1.-), encoded by air:NCTC12972_01361.